Pathway: Metabolic pathways - Tardiphaga sp. vice154 (part 4 of 4)
KEGG pathway tarv01100
Organism: Tardiphaga sp. vice154 (Prokaryotes > Bacteria > Alphaproteobacteria > Tardiphaga)
The steps and any description are KEGG's general ones. This genome's genes are matched to them by orthology.
Only part of this genome's gene assignments is listed here.

Further reactions:
* dGTP <=> dGMP. dGTP + H2O <=> dGMP + Diphosphate (R01855, EC 3.6.1.-). Catalysed by XTP/dITP diphosphohydrolase: rdgB (FIU28_01585).
* Deoxyguanosine <=> dGMP. dGMP + H2O <=> Deoxyguanosine + Orthophosphate (R01968, EC 3.1.3.5). Catalysed by 5'-nucleotidase: FIU28_06805; 5'/3'-nucleotidase: surE.
* Tetrahydrofolate <=> 10-Formyltetrahydrofolate. 10-Formyltetrahydrofolate + H2O <=> Formate + Tetrahydrofolate (R00944, EC 3.5.1.10). Catalysed by formyltetrahydrofolate deformylase: purU (FIU28_18780).
* ATP <=> AMP. ATP + H2O <=> AMP + Diphosphate (R00087, EC 3.6.1.9). Catalysed by nucleoside triphosphate diphosphatase: mazG.
* 3',5'-Cyclic AMP <=> AMP. 3',5'-Cyclic AMP + H2O <=> AMP (R00191, EC 3.1.4.53). Catalysed by 3',5'-cyclic-AMP phosphodiesterase: FIU28_05825.
* dATP <=> dADP. dATP + Pyruvate <=> dADP + Phosphoenolpyruvate (R01138, EC 2.7.1.40). Catalysed by pyruvate kinase: pyk.
* dAMP <=> Deoxyadenosine. dAMP + H2O <=> Deoxyadenosine + Orthophosphate (R02088, EC 3.1.3.5). Catalysed by 5'-nucleotidase: FIU28_06805; 5'/3'-nucleotidase: surE.
* Cob(I)yrinate a,c diamide <=> Adenosyl cobyrinate a,c diamide. Cob(I)yrinate a,c diamide + ATP <=> Adenosyl cobyrinate a,c diamide + Triphosphate (R05220, EC 2.5.1.17). Catalysed by cob(I)alamin adenosyltransferase: cobO.
* Chloroxanthin <=> 3,4-Dihydrospheroidene. Chloroxanthin + S-Adenosyl-L-methionine <=> 3,4-Dihydrospheroidene + S-Adenosyl-L-homocysteine (R07533, EC 2.1.1.210). Catalysed by demethylspheroidene O-methyltransferase: FIU28_05945.
* Chloroxanthin <=> Demethylspheroidene (R07534, EC 1.3.99.27). Catalysed by 1-hydroxycarotenoid 3,4-desaturase: crtI.
* Demethylspheroidene <=> Spheroidene. Demethylspheroidene + S-Adenosyl-L-methionine <=> Spheroidene + S-Adenosyl-L-homocysteine (R07535, EC 2.1.1.210). Catalysed by demethylspheroidene O-methyltransferase: FIU28_05945.
* Dimethylallyl diphosphate <=> tRNA containing 6-isopentenyladenosine. Dimethylallyl diphosphate + tRNA adenine <=> Diphosphate + tRNA containing 6-isopentenyladenosine (R01122, EC 2.5.1.75). Catalysed by tRNA dimethylallyltransferase: miaA (FIU28_20040).
* D-Fructose 1-phosphate <=> Glycerone phosphate. D-Fructose 1-phosphate <=> Glycerone phosphate + D-Glyceraldehyde (R02568, EC 4.1.2.13). Catalysed by fructose-bisphosphate aldolase, class I: FIU28_21480.
* beta-D-Glucose <=> beta-D-Glucose 6-phosphate. ATP + beta-D-Glucose <=> ADP + beta-D-Glucose 6-phosphate (R01600, EC 2.7.1.2). Catalysed by glucokinase: glk.
* CTP <=> CMP. CTP + H2O <=> CMP + Diphosphate (R00515, EC 3.6.1.9). Catalysed by nucleoside triphosphate diphosphatase: mazG.
* CMP <=> Cytidine. CMP + H2O <=> Cytidine + Orthophosphate (R00511, EC 3.1.3.5). Catalysed by 5'-nucleotidase: FIU28_06805; 5'/3'-nucleotidase: surE.
* CMP <=> Cytidine. ATP + Cytidine <=> ADP + CMP (R00513, EC 2.7.1.48). Catalysed by uridine kinase: FIU28_11150.
* CMP <=> Cytidine. UTP + Cytidine <=> UDP + CMP (R00516). Catalysed by uridine kinase: FIU28_11150.
* CMP <=> Cytidine. GTP + Cytidine <=> GDP + CMP (R00517, EC 2.7.1.48). Catalysed by uridine kinase: FIU28_11150.
* CMP <=> Cytidine. dATP + Cytidine <=> dADP + CMP (R01548). Catalysed by uridine kinase: FIU28_11150.
* CMP <=> Cytidine. dGTP + Cytidine <=> dGDP + CMP (R02091). Catalysed by uridine kinase: FIU28_11150.
* CMP <=> Cytidine. dCTP + Cytidine <=> dCDP + CMP (R02371). Catalysed by uridine kinase: FIU28_11150.
* CMP <=> Cytidine. dUTP + Cytidine <=> dUDP + CMP (R02372). Catalysed by uridine kinase: FIU28_11150.
* L-Serine <=> 5,10-Methylenetetrahydromethanopterin. L-Serine + 5,6,7,8-Tetrahydromethanopterin <=> 5,10-Methylenetetrahydromethanopterin + Glycine + H2O (R09099, EC 2.1.2.1). Catalysed by glycine hydroxymethyltransferase: FIU28_12945.
* N-Acetyl-D-glucosamine <=> N-Acetyl-alpha-D-glucosamine 1-phosphate. N-Acetyl-D-glucosamine + ATP <=> N-Acetyl-alpha-D-glucosamine 1-phosphate + ADP (R08968, EC 2.7.1.162, 2.7.1.-). Catalysed by N-acetylmuramate 1-kinase: tsaE.
* Chitobiose <=> N-Acetyl-D-glucosamine. Chitobiose + H2O <=> 2 N-Acetyl-D-glucosamine (R00022, EC 3.2.1.52). Catalysed by beta-N-acetylhexosaminidase: nagZ (FIU28_15405).
* Uroporphyrinogen I <=> Coproporphyrinogen I. Uroporphyrinogen I <=> Coproporphyrinogen I + 4 CO2 (R04972, EC 4.1.1.37). Catalysed by uroporphyrinogen decarboxylase: FIU28_06575.
* Protoporphyrin <=> Magnesium protoporphyrin. ATP + Protoporphyrin + Magnesium cation + H2O <=> ADP + Orthophosphate + Magnesium protoporphyrin + 2 H+ (R03877, EC 6.6.1.1). Catalysed by magnesium chelatase subunit I: bchI (FIU28_05900).
* Links NADPH + Magnesium protoporphyrin monomethyl ester and NADP+ + Divinylprotochlorophyllide. Magnesium protoporphyrin monomethyl ester + 3 NADPH + 3 H+ + 3 Oxygen <=> Divinylprotochlorophyllide + 3 NADP+ + 5 H2O (R10068, EC 1.14.13.81). Catalysed by magnesium-protoporphyrin IX monomethyl ester (oxidative) cyclase: acsF (FIU28_06095).
* Chlorophyllide <=> Chlorophyll a. Chlorophyllide + Phytyl diphosphate <=> Chlorophyll a + Diphosphate (R06284, EC 2.5.1.62). Catalysed by chlorophyll/bacteriochlorophyll a synthase: chlG (FIU28_06000).
* Heme <=> Heme O. Heme + H2O + trans,trans-Farnesyl diphosphate <=> Heme O + Diphosphate (R07411, EC 2.5.1.141). Catalysed by heme o synthase: FIU28_02900.
* Heme O <=> Heme A. Heme O + H2O + 2 Acceptor <=> Heme A + 2 Reduced acceptor (R07412, EC 1.17.99.9). Catalysed by heme a synthase: FIU28_12285.
* UMP <=> UTP. UTP + H2O <=> UMP + Diphosphate (R00662, EC 3.6.1.9). Catalysed by nucleoside triphosphate diphosphatase: mazG.
* UMP <=> Uridine. UMP + H2O <=> Uridine + Orthophosphate (R00963, EC 3.1.3.5). Catalysed by 5'-nucleotidase: FIU28_06805; 5'/3'-nucleotidase: surE.
* UMP <=> Uracil. UMP + Diphosphate <=> Uracil + 5-Phospho-alpha-D-ribose 1-diphosphate (R00966, EC 2.4.2.9). Catalysed by uracil phosphoribosyltransferase: FIU28_16640.
* UMP <=> Uridine. UTP + Uridine <=> UDP + UMP (R00967). Catalysed by uridine kinase: FIU28_11150.
* UMP <=> Uridine. GTP + Uridine <=> GDP + UMP (R00968, EC 2.7.1.48). Catalysed by uridine kinase: FIU28_11150.
* UMP <=> Uridine. ITP + Uridine <=> IDP + UMP (R00970). Catalysed by uridine kinase: FIU28_11150.
* UMP <=> Uridine. dGTP + Uridine <=> dGDP + UMP (R01880). Catalysed by uridine kinase: FIU28_11150.
* UMP <=> Uridine. dTTP + Uridine <=> dTDP + UMP (R02097). Catalysed by uridine kinase: FIU28_11150.
* UMP <=> Uridine. dCTP + Uridine <=> dCDP + UMP (R02327). Catalysed by uridine kinase: FIU28_11150.
* UMP <=> Uridine. dUTP + Uridine <=> dUDP + UMP (R02332). Catalysed by uridine kinase: FIU28_11150.
* Thiamin diphosphate <=> Thiamin monophosphate. Thiamin diphosphate + H2O <=> Thiamin monophosphate + Orthophosphate (R00615, EC 3.6.1.-). Catalysed by ribosome biogenesis GTPase / thiamine phosphate phosphatase: rsgA.
* Menaquinone <=> Menaquinol. Menaquinone + H+ + NADH <=> Menaquinol + NAD+ (R02964, EC 1.6.5.2). Catalysed by NAD(P)H dehydrogenase (quinone): wrbA (FIU28_22700).
* 4-Hydroxybenzoate <=> 3,4-Dihydroxybenzoate. 4-Hydroxybenzoate + Oxygen + NADPH + H+ <=> 3,4-Dihydroxybenzoate + NADP+ + H2O (R01298, EC 1.14.13.2). Catalysed by p-hydroxybenzoate 3-monooxygenase: pobA (FIU28_22135).
* 2-Polyprenyl-6-methoxy-1,4-benzoquinone <=> 2-Polyprenyl-3-methyl-6-methoxy-1,4-benzoquinone. 2-Polyprenyl-6-methoxy-1,4-benzoquinone + S-Adenosyl-L-methionine <=> 2-Polyprenyl-3-methyl-6-methoxy-1,4-benzoquinone + S-Adenosyl-L-homocysteine (R08774). Catalysed by demethylmenaquinone methyltransferase / 2-methoxy-6-polyprenyl-1,4-benzoquinol methylase: ubiE.
* Links Ubiquinol and Ubiquinone. 2 Ubiquinol + Oxygen + 4 H+ <=> 2 Ubiquinone + 2 H2O + 4 H+ (R11325, EC 7.1.1.7). Catalysed by cytochrome bd ubiquinol oxidase subunit I: FIU28_26025; cytochrome bd ubiquinol oxidase subunit II: cydB (FIU28_26030).
* Links Ubiquinol and Ubiquinone. 2 Ubiquinol + Oxygen + 8 H+ <=> 2 Ubiquinone + 2 H2O + 8 H+ (R11335, EC 7.1.1.3). Catalysed by cytochrome o ubiquinol oxidase subunit I: cyoB (FIU28_05490).
* Undecaprenyl-diphospho-N-acetylmuramoyl-L-alanyl-D-glutamyl-meso-2,6-diaminopimeloyl-D-alanyl-D-alanine <=> Undecaprenyl-diphospho-N-acetylmuramoyl-(N-acetylglucosamine)-L-alanyl-D-glutamyl-meso-2,6-diaminopimeloyl-D-alanyl-D-alanine. Undecaprenyl-diphospho-N-acetylmuramoyl-L-alanyl-D-glutamyl-meso-2,6-diaminopimeloyl-D-alanyl-D-alanine + UDP-N-acetyl-alpha-D-glucosamine <=> Undecaprenyl-diphospho-N-acetylmuramoyl-(N-acetylglucosamine)-L-alanyl-D-glutamyl-meso-2,6-diaminopimeloyl-D-alanyl-D-alanine + UDP (R05032, EC 2.4.1.227). Catalysed by UDP-N-acetylglucosamine--N-acetylmuramyl-(pentapeptide) pyrophosphoryl-undecaprenol N-acetylglucosamine transferase: murG (FIU28_09360).
* UDP-glucose <=> D-Glucose 1-phosphate. UDP-glucose + H2O <=> UMP + D-Glucose 1-phosphate (R00287, EC 3.6.1.9). Catalysed by nucleoside triphosphate diphosphatase: mazG.
* alpha,alpha'-Trehalose 6-phosphate <=> alpha,alpha-Trehalose. alpha,alpha'-Trehalose 6-phosphate + H2O <=> alpha,alpha-Trehalose + Orthophosphate (R02778, EC 3.1.3.12). Catalysed by trehalose 6-phosphate phosphatase: otsB (FIU28_25970).
* UDP-glucose <=> Cellulose. UDP-glucose + Cellulose <=> UDP + Cellulose (R02889, EC 2.4.1.12). Catalysed by cellulose synthase (UDP-forming): bcsA (FIU28_06425).
* D-Glucuronolactone <=> D-Glucarate. D-Glucuronolactone + NAD+ + 2 H2O <=> D-Glucarate + NADH + H+ (R02957, EC 1.2.1.3). Catalysed by aldehyde dehydrogenase (NAD+): FIU28_18135.
* Indole-3-acetaldehyde <=> Indole-3-acetate. Indole-3-acetaldehyde + NAD+ + H2O <=> Indole-3-acetate + NADH + H+ (R02678, EC 1.2.1.3). Catalysed by aldehyde dehydrogenase (NAD+): FIU28_18135.
* (Indol-3-yl)acetamide <=> Indole-3-acetate. (Indol-3-yl)acetamide + H2O <=> Indole-3-acetate + Ammonia (R03096, EC 3.5.1.4). Catalysed by amidase: FIU28_06740.
* (Indol-3-yl)acetamide <=> 3-Indoleacetonitrile. (Indol-3-yl)acetamide <=> 3-Indoleacetonitrile + H2O (R04020, EC 4.2.1.84). Catalysed by nitrile hydratase subunit alpha: nthA (FIU28_19220); nitrile hydratase subunit beta: nthB (FIU28_19215).
* 3-Hydroxyanthranilate <=> Cinnavalininate. 2 3-Hydroxyanthranilate + 4 Oxygen <=> Cinnavalininate + 2 Superoxide + 2 Hydrogen peroxide + 2 H+ (R02670, EC 1.11.1.21). Catalysed by catalase-peroxidase: katG.
* Nicotinate D-ribonucleotide <=> Nicotinate. Nicotinate D-ribonucleotide + Diphosphate + ADP + Orthophosphate <=> Nicotinate + 5-Phospho-alpha-D-ribose 1-diphosphate + ATP + H2O + H+ (R01724, EC 6.3.4.21). Catalysed by nicotinate phosphoribosyltransferase: pncB (FIU28_11280).
* Nicotinate <=> Nicotinamide. Nicotinamide + H2O <=> Nicotinate + Ammonia (R01268, EC 3.5.1.19). Catalysed by nicotinamidase/pyrazinamidase: pncA (FIU28_01605).
* Nicotinate D-ribonucleotide <=> Deamino-NAD+. Deamino-NAD+ + H2O <=> AMP + Nicotinate D-ribonucleotide (R03004, EC 3.6.1.22, 3.6.1.9). Catalysed by NAD+ diphosphatase: nudC (FIU28_23885); nucleoside triphosphate diphosphatase: mazG.
* Nicotinate D-ribonucleotide <=> Nicotinate D-ribonucleoside. Nicotinate D-ribonucleotide + H2O <=> Nicotinate D-ribonucleoside + Orthophosphate (R03346, EC 3.1.3.5). Catalysed by 5'-nucleotidase: FIU28_06805; 5'/3'-nucleotidase: surE.
* dGDP <=> dGTP. dGTP + Pyruvate <=> dGDP + Phosphoenolpyruvate (R01858, EC 2.7.1.40). Catalysed by pyruvate kinase: pyk.
* dGDP <=> dGMP. ATP + dGMP <=> ADP + dGDP (R02090, EC 2.7.4.8). Catalysed by guanylate kinase: FIU28_13200.
* L-Alanine <=> L-Aspartate. L-Aspartate <=> L-Alanine + CO2 (R00397, EC 4.1.1.12). Catalysed by aspartate 4-decarboxylase: FIU28_20330.
* L-Alanine <=> D-Alanine (R00401, EC 5.1.1.1). Catalysed by alanine racemase: alr (FIU28_13115).
* Formyl-CoA <=> Oxalyl-CoA. Oxalyl-CoA <=> Formyl-CoA + CO2 (R01908, EC 4.1.1.8). Catalysed by oxalyl-CoA decarboxylase: FIU28_11265.
* Formyl-CoA + Oxalate <=> Oxalyl-CoA + Formate. Formyl-CoA + Oxalate <=> Formate + Oxalyl-CoA (R07290, EC 2.8.3.16). Catalysed by formyl-CoA transferase: frc (FIU28_11260).
* 4-Guanidinobutanamide <=> 4-Guanidinobutanoate. 4-Guanidinobutanamide + H2O <=> 4-Guanidinobutanoate + Ammonia (R03180, EC 3.5.1.4). Catalysed by amidase: FIU28_06740.
* Pyridoxal phosphate <=> Pyridoxamine phosphate. Pyridoxamine phosphate + H2O + Oxygen <=> Pyridoxal phosphate + Ammonia + Hydrogen peroxide (R00277, EC 1.4.3.5). Catalysed by pyridoxamine 5'-phosphate oxidase: pdxH.
* dTTP <=> dTMP. dTTP + H2O <=> dTMP + Diphosphate (R11323, EC 3.6.1.9). Catalysed by nucleoside triphosphate diphosphatase: mazG.
* Thymidine <=> dTMP. dTMP + H2O <=> Thymidine + Orthophosphate (R01569, EC 3.1.3.5). Catalysed by 5'-nucleotidase: FIU28_06805; 5'/3'-nucleotidase: surE.
* Pimeloyl-CoA <=> 6-Carboxyhex-2-enoyl-CoA. Pimeloyl-CoA + NAD+ <=> 6-Carboxyhex-2-enoyl-CoA + NADH + H+ (R05311, EC 1.3.1.62). Catalysed by pimeloyl-CoA dehydrogenase large subunit: pimC (FIU28_22000); pimeloyl-CoA dehydrogenase small subunit: pimD (FIU28_21995).
* Urea-1-carboxylate <=> CO2. Urea-1-carboxylate + H2O <=> 2 CO2 + 2 Ammonia (R00005, EC 3.5.1.54). Catalysed by allophanate hydrolase: atzF (FIU28_07795).
* Urea <=> HCO3-. Urea + 2 H2O <=> HCO3- + 2 Ammonia (R13420, EC 3.5.1.5). Catalysed by urease subunit alpha: ureC (FIU28_21755).
* Maltose <=> D-Glucose. Amylose + n D-Glucose <=> n Maltose (R05196, EC 2.4.1.25). Catalysed by 4-alpha-glucanotransferase: malQ.
* 1-Hydroxy-1,2-dihydrolycopene <=> 3,4-Dihydroanhydrorhodovibrin. 1-Hydroxy-1,2-dihydrolycopene + S-Adenosyl-L-methionine <=> 3,4-Dihydroanhydrorhodovibrin + S-Adenosyl-L-homocysteine (R07527, EC 2.1.1.210). Catalysed by demethylspheroidene O-methyltransferase: FIU28_05945.
* 3',4'-Dihydrorhodovibrin <=> 3,4,3',4'-Tetrahydrospirilloxanthin. 3',4'-Dihydrorhodovibrin + S-Adenosyl-L-methionine <=> 3,4,3',4'-Tetrahydrospirilloxanthin + S-Adenosyl-L-homocysteine (R07529, EC 2.1.1.210). Catalysed by demethylspheroidene O-methyltransferase: FIU28_05945.
* Reduced FMN <=> Dimethylbenzimidazole. Reduced FMN + Oxygen <=> Dimethylbenzimidazole + D-Erythrose 4-phosphate + H2O (R09083, EC 1.13.11.79). Catalysed by 5,6-dimethylbenzimidazole synthase: bluB (FIU28_16220).
* Formaldehyde <=> S-(Hydroxymethyl)glutathione. Glutathione + Formaldehyde <=> S-(Hydroxymethyl)glutathione (R06982, EC 4.4.1.22). Catalysed by S-(hydroxymethyl)glutathione synthase: gfa (FIU28_07875).
* S-Formylglutathione <=> Formate. S-Formylglutathione + H2O <=> Formate + Glutathione (R00527, EC 3.1.2.12). Catalysed by S-formylglutathione hydrolase: fghA (FIU28_07880).
* Propanoate <=> Propanoyl-CoA. ATP + Propanoate + CoA <=> AMP + Diphosphate + Propanoyl-CoA (R00925, EC 6.2.1.17). Catalysed by propionyl-CoA synthetase: FIU28_03495.
* 4-Aminobutyraldehyde <=> 4-Aminobutanoate. 4-Aminobutyraldehyde + NADP+ + H2O <=> 4-Aminobutanoate + NADPH + H+ (R01986, EC 1.2.1.3). Catalysed by aldehyde dehydrogenase (NAD+): FIU28_18135.
* 4-Aminobutyraldehyde <=> 4-Aminobutanoate. 4-Aminobutyraldehyde + NAD+ + H2O <=> 4-Aminobutanoate + NADH + H+ (R02549, EC 1.2.1.3). Catalysed by aldehyde dehydrogenase (NAD+): FIU28_18135.
* N-Methylhydantoin <=> N-Carbamoylsarcosine. ATP + N-Methylhydantoin + 2 H2O <=> ADP + Orthophosphate + N-Carbamoylsarcosine (R03187, EC 3.5.2.14). Catalysed by N-methylhydantoinase A: FIU28_17325.
* 3'-Phosphoadenylyl sulfate <=> Adenylyl sulfate. 3'-Phosphoadenylyl sulfate + H2O <=> Adenylyl sulfate + Orthophosphate (R00508, EC 3.1.3.7). Catalysed by 3'(2'), 5'-bisphosphate nucleotidase: cysQ (FIU28_08245).
* Parapyruvate <=> Pyruvate. Parapyruvate <=> 2 Pyruvate (R00008, EC 4.1.3.17). Catalysed by 4-hydroxy-4-methyl-2-oxoglutarate aldolase: ligK (FIU28_11765).
* sn-Glycerol 3-phosphate <=> 1-Acyl-sn-glycerol 3-phosphate. Acyl phosphate + sn-Glycerol 3-phosphate <=> 1-Acyl-sn-glycerol 3-phosphate + Orthophosphate (R12241, EC 2.3.1.275). Catalysed by acyl phosphate:glycerol-3-phosphate acyltransferase: plsY (FIU28_15750).
* CDP-diacylglycerol <=> Phosphatidylglycerophosphate. CDP-diacylglycerol + sn-Glycerol 3-phosphate <=> CMP + Phosphatidylglycerophosphate (R01801, EC 2.7.8.5). Catalysed by CDP-diacylglycerol---glycerol-3-phosphate 3-phosphatidyltransferase: pgsA (FIU28_20770).
* D-Glucose 6-phosphate <=> D-Glucose. ATP + D-Glucose <=> ADP + D-Glucose 6-phosphate (R00299, EC 2.7.1.2). Catalysed by glucokinase: glk.
* Glutathione disulfide <=> Glutathione. 2 Glutathione + NADP+ <=> Glutathione disulfide + NADPH + H+ (R00115, EC 1.8.1.7). Catalysed by glutathione reductase (NADPH): gor (FIU28_11510).
* Peptide <=> L-Proline. Peptide + H2O <=> L-Proline + Peptide (R00135, EC 3.4.11.5). Catalysed by proline iminopeptidase: pip (FIU28_08740).
* (R)-Malate <=> Pyruvate. (R)-Malate + NAD+ <=> Pyruvate + CO2 + NADH + H+ (R00215, EC 1.1.1.83). Catalysed by tartrate dehydrogenase/decarboxylase / D-malate dehydrogenase: FIU28_22890, FIU28_25100.
* 4-Carboxy-4-hydroxy-2-oxoadipate <=> Oxaloacetate. 4-Carboxy-4-hydroxy-2-oxoadipate <=> Oxaloacetate + Pyruvate (R00350, EC 4.1.3.17). Catalysed by 4-hydroxy-4-methyl-2-oxoglutarate aldolase: ligK.
* L-Asparagine <=> L-Aspartate. ATP + L-Aspartate + L-Glutamine + H2O <=> AMP + Diphosphate + L-Asparagine + L-Glutamate (R00578, EC 6.3.5.4). Catalysed by asparagine synthase (glutamine-hydrolysing): asnB (FIU28_02615), asnB (FIU28_18990).
* ITP <=> IMP. ITP + H2O <=> IMP + Diphosphate (R00720, EC 3.6.1.66). Catalysed by XTP/dITP diphosphohydrolase: rdgB; nucleoside triphosphate diphosphatase: mazG.
* Acyl-[acyl-carrier protein] <=> trans-2,3-Dehydroacyl-[acyl-carrier protein]. Acyl-[acyl-carrier protein] + NADP+ <=> trans-2,3-Dehydroacyl-[acyl-carrier protein] + NADPH + H+ (R01404, EC 1.3.1.10). Catalysed by enoyl-[acyl-carrier protein] reductase I: fabI.
* Cob(I)alamin <=> Cobamide coenzyme. ATP + Cob(I)alamin <=> Triphosphate + Cobamide coenzyme (R01492, EC 2.5.1.17). Catalysed by cob(I)alamin adenosyltransferase: cobO.
* Deoxycytidine <=> dCMP. dCMP + H2O <=> Deoxycytidine + Orthophosphate (R01664, EC 3.1.3.5). Catalysed by 5'-nucleotidase: FIU28_06805; 5'/3'-nucleotidase: surE.
* Pyridoxal <=> Pyridoxamine. Pyridoxamine + H2O + Oxygen <=> Pyridoxal + Ammonia + Hydrogen peroxide (R01710, EC 1.4.3.5). Catalysed by pyridoxamine 5'-phosphate oxidase: pdxH.
* Pyridoxal <=> Pyridoxine. Pyridoxine + Oxygen <=> Pyridoxal + Hydrogen peroxide (R01711, EC 1.4.3.5). Catalysed by pyridoxamine 5'-phosphate oxidase: pdxH.
* (R)-S-Lactoylglutathione <=> (R)-Lactate. (R)-S-Lactoylglutathione + H2O <=> Glutathione + (R)-Lactate (R01736, EC 3.1.2.6). Catalysed by hydroxyacylglutathione hydrolase: gloB (FIU28_24505).
* O-Acetyl-L-homoserine <=> L-Homoserine. Acetyl-CoA + L-Homoserine <=> CoA + O-Acetyl-L-homoserine (R01776, EC 2.3.1.31). Catalysed by homoserine O-acetyltransferase/O-succinyltransferase: FIU28_03975.
* Imidazole-4-acetaldehyde <=> Imidazole-4-acetate. Imidazole-4-acetaldehyde + NAD+ + H2O <=> Imidazole-4-acetate + NADH + H+ (R04065, EC 1.2.1.3). Catalysed by aldehyde dehydrogenase (NAD+): FIU28_18135.
* Nicotinamide-beta-riboside <=> Nicotinamide D-ribonucleotide. Nicotinamide D-ribonucleotide + H2O <=> Nicotinamide-beta-riboside + Orthophosphate (R02323, EC 3.1.3.5). Catalysed by 5'-nucleotidase: FIU28_06805; 5'/3'-nucleotidase: surE.
* Nicotinamide D-ribonucleotide <=> NAD+. NAD+ + H2O <=> AMP + Nicotinamide D-ribonucleotide (R00103, EC 3.6.1.22, 3.6.1.9). Catalysed by NAD+ diphosphatase: nudC; nucleoside triphosphate diphosphatase: mazG.
* Deoxyuridine <=> dUMP. dUMP + H2O <=> Deoxyuridine + Orthophosphate (R02102, EC 3.1.3.5). Catalysed by 5'-nucleotidase: FIU28_06805; 5'/3'-nucleotidase: surE.
* 3-Oxoacyl-[acyl-carrier protein] <=> (3R)-3-Hydroxyacyl-[acyl-carrier protein]. (3R)-3-Hydroxyacyl-[acyl-carrier protein] + NADP+ <=> 3-Oxoacyl-[acyl-carrier protein] + NADPH + H+ (R02767, EC 1.1.1.100). Catalysed by 3-oxoacyl-[acyl-carrier protein] reductase: FIU28_06210.
* (3R)-3-Hydroxyacyl-[acyl-carrier protein] <=> trans-2,3-Dehydroacyl-[acyl-carrier protein]. (3R)-3-Hydroxyacyl-[acyl-carrier protein] <=> trans-2,3-Dehydroacyl-[acyl-carrier protein] + H2O (R10208, EC 4.2.1.59). Catalysed by 3-hydroxyacyl-[acyl-carrier protein] dehydratase / trans-2-decenoyl-[acyl-carrier protein] isomerase: fabA.
* MurAc(oyl-L-Ala-D-gamma-Glu-L-Lys-D-Ala-D-Ala)-diphospho-undecaprenol <=> Undecaprenyl-diphospho-N-acetylmuramoyl-(N-acetylglucosamine)-L-alanyl-gamma-D-glutamyl-L-lysyl-D-alanyl-D-alanine. MurAc(oyl-L-Ala-D-gamma-Glu-L-Lys-D-Ala-D-Ala)-diphospho-undecaprenol + UDP-N-acetyl-alpha-D-glucosamine <=> Undecaprenyl-diphospho-N-acetylmuramoyl-(N-acetylglucosamine)-L-alanyl-gamma-D-glutamyl-L-lysyl-D-alanyl-D-alanine + UDP (R05662, EC 2.4.1.227). Catalysed by UDP-N-acetylglucosamine--N-acetylmuramyl-(pentapeptide) pyrophosphoryl-undecaprenol N-acetylglucosamine transferase: murG.
* XTP <=> Xanthosine 5'-phosphate. XTP + H2O <=> Xanthosine 5'-phosphate + Diphosphate (R02720, EC 3.6.1.66). Catalysed by XTP/dITP diphosphohydrolase: rdgB.
* 4-Trimethylammoniobutanal <=> 4-Trimethylammoniobutanoate. 4-Trimethylammoniobutanal + NAD+ + H2O <=> 4-Trimethylammoniobutanoate + NADH + H+ (R03283, EC 1.2.1.3). Catalysed by aldehyde dehydrogenase (NAD+): FIU28_18135.
* 3-Carboxy-cis,cis-muconate <=> 3,4-Dihydroxybenzoate. 3,4-Dihydroxybenzoate + Oxygen <=> 3-Carboxy-cis,cis-muconate (R01631, EC 1.13.11.3). Catalysed by protocatechuate 3,4-dioxygenase, alpha subunit: pcaG (FIU28_24610); protocatechuate 3,4-dioxygenase, beta subunit: pcaH (FIU28_24615).
* 3'-AMP <=> Adenosine. 3'-AMP + H2O <=> Adenosine + Orthophosphate (R01562, EC 3.1.3.6). Catalysed by 5'/3'-nucleotidase: surE.
* 3'-UMP <=> Uridine. 3'-UMP + H2O <=> Uridine + Orthophosphate (R01877, EC 3.1.3.6). Catalysed by 5'/3'-nucleotidase: surE.
* Cyanate <=> Carbamate. Cyanate + H+ + HCO3- <=> CO2 + Carbamate (R03546, EC 4.2.1.104). Catalysed by cyanate lyase: cynS (FIU28_10255).
* Carbamate <=> Carbamoyl phosphate. ATP + Carbamate <=> ADP + Carbamoyl phosphate (R01395, EC 6.3.5.5). Catalysed by carbamoyl-phosphate synthase large subunit: carB; carbamoyl-phosphate synthase small subunit: carA.
* L-Selenocysteine <=> L-Alanine + Hydrogen selenide. L-Selenocysteine + Reduced acceptor <=> Hydrogen selenide + L-Alanine + Acceptor (R03599, EC 4.4.1.16). Catalysed by cysteine desulfurase / selenocysteine lyase: FIU28_13815.
* Hydrogen selenide <=> Selenophosphoric acid. ATP + Hydrogen selenide + H2O <=> AMP + Selenophosphoric acid + Orthophosphate (R03595, EC 2.7.9.3). Catalysed by selenide, water dikinase: selD (FIU28_03050).
* Phylloquinone <=> Phylloquinol. Phylloquinone + NADH + H+ <=> Phylloquinol + NAD+ (R03816, EC 1.6.5.2). Catalysed by NAD(P)H dehydrogenase (quinone): wrbA.
* Glutaminyl-tRNA <=> L-Glutamyl-tRNA(Gln). Glutaminyl-tRNA + L-Glutamate + Orthophosphate + ADP <=> L-Glutamyl-tRNA(Gln) + L-Glutamine + ATP + H2O (R03905, EC 6.3.5.7). Catalysed by aspartyl-tRNA(Asn)/glutamyl-tRNA(Gln) amidotransferase subunit A: FIU28_06720, FIU28_09910, gatA (FIU28_15700), FIU28_24160; aspartyl-tRNA(Asn)/glutamyl-tRNA(Gln) amidotransferase subunit B: gatB (FIU28_15685); aspartyl-tRNA(Asn)/glutamyl-tRNA(Gln) amidotransferase subunit C: gatC (FIU28_15710).
* 3'-CMP <=> Cytidine. 3'-CMP + H2O <=> Cytidine + Orthophosphate (R02370, EC 3.1.3.6). Catalysed by 5'/3'-nucleotidase: surE.
* 2-Pyrone-4,6-dicarboxylate <=> (1E)-4-Oxobut-1-ene-1,2,4-tricarboxylate. 2-Pyrone-4,6-dicarboxylate + H2O <=> (1E)-4-Oxobut-1-ene-1,2,4-tricarboxylate (R04277, EC 3.1.1.57). Catalysed by 2-pyrone-4,6-dicarboxylate lactonase: FIU28_11755.
* 4-Carboxy-4-hydroxy-2-oxoadipate <=> (1E)-4-Oxobut-1-ene-1,2,4-tricarboxylate. 4-Carboxy-4-hydroxy-2-oxoadipate <=> (1E)-4-Oxobut-1-ene-1,2,4-tricarboxylate + H2O (R04478, EC 4.2.1.83). Catalysed by 4-oxalomesaconate hydratase: FIU28_11760.
* Phenylpropanoate <=> cis-3-(Carboxy-ethyl)-3,5-cyclo-hexadiene-1,2-diol. Phenylpropanoate + Oxygen + NADH + H+ <=> cis-3-(Carboxy-ethyl)-3,5-cyclo-hexadiene-1,2-diol + NAD+ (R06782, EC 1.14.12.19). Catalysed by 3-phenylpropionate/trans-cinnamate dioxygenase ferredoxin reductase component: FIU28_07925; 3-phenylpropionate/trans-cinnamate dioxygenase ferredoxin component: FIU28_05790.
* 5-Hydroxyindoleacetaldehyde <=> 5-Hydroxyindoleacetate. 5-Hydroxyindoleacetaldehyde + NAD+ + H2O <=> 5-Hydroxyindoleacetate + H+ + NADH (R04903, EC 1.2.1.3). Catalysed by aldehyde dehydrogenase (NAD+): FIU28_18135.
* L-Selenocystathionine <=> Selenohomocysteine. L-Selenocystathionine + H2O <=> Selenohomocysteine + Ammonia + Pyruvate (R04941, EC 4.4.1.13). Catalysed by cysteine-S-conjugate beta-lyase: metC.
* Selenohomocysteine <=> L-Selenomethionine. Selenohomocysteine + 5-Methyltetrahydropteroyltri-L-glutamate <=> L-Selenomethionine + Tetrahydropteroyltri-L-glutamate (R09365, EC 2.1.1.13). Catalysed by 5-methyltetrahydrofolate--homocysteine methyltransferase: metH.
* Guanosine 3'-phosphate <=> Guanosine. Guanosine 3'-phosphate + H2O <=> Guanosine + Orthophosphate (R02148, EC 3.1.3.6). Catalysed by 5'/3'-nucleotidase: surE.
* trans-3-Chloroacrylic acid <=> trans-3-Chloroallyl aldehyde. trans-3-Chloroallyl aldehyde + H2O <=> trans-3-Chloroacrylic acid + 2 H+ (R05237, EC 1.2.1.3). Catalysed by aldehyde dehydrogenase (NAD+): FIU28_18135.
* cis-3-Chloroacrylic acid <=> cis-3-Chloroallyl aldehyde. cis-3-Chloroallyl aldehyde + H2O <=> cis-3-Chloroacrylic acid + 2 H+ (R05238, EC 1.2.1.3). Catalysed by aldehyde dehydrogenase (NAD+): FIU28_18135.
* Chloroacetic acid <=> Chloroacetaldehyde. Chloroacetaldehyde + NAD+ + H2O <=> Chloroacetic acid + NADH + H+ (R05286, EC 1.2.1.3). Catalysed by aldehyde dehydrogenase (NAD+): FIU28_18135.
* D-Galactarate <=> 5-Dehydro-4-deoxy-D-glucarate. D-Galactarate <=> 5-Dehydro-4-deoxy-D-glucarate + H2O (R05608, EC 4.2.1.42). Catalysed by galactarate dehydratase: garD (FIU28_19230).
* Cobalt-precorrin 3 <=> Cobalt-precorrin 4. Cobalt-precorrin 3 + S-Adenosyl-L-methionine <=> Cobalt-precorrin 4 + S-Adenosyl-L-homocysteine (R05809, EC 2.1.1.131). Catalysed by precorrin-3B C17-methyltransferase / cobalt-factor III methyltransferase: cobJ.
* (R,R)-Tartaric acid <=> 2-Hydroxy-3-oxosuccinate. (R,R)-Tartaric acid + NAD+ <=> 2-Hydroxy-3-oxosuccinate + NADH + H+ (R06180, EC 1.1.1.93). Catalysed by tartrate dehydrogenase/decarboxylase / D-malate dehydrogenase: FIU28_22890, FIU28_25100.
* Chlorophyll b <=> Chlorophyllide b. Chlorophyllide b + Phytyl diphosphate <=> Chlorophyll b + Diphosphate (R09067, EC 2.5.1.62). Catalysed by chlorophyll/bacteriochlorophyll a synthase: chlG.
* Propane <=> Propan-2-ol. Propane + NADH + H+ + Oxygen <=> Propan-2-ol + NAD+ + H2O (R10702, EC 1.14.13.227). Catalysed by propane monooxygenase reductase component: FIU28_23685.
* gamma-L-Glutamyl-L-2-aminobutyrate <=> Ophthalmate. ATP + gamma-L-Glutamyl-L-2-aminobutyrate + Glycine <=> ADP + Orthophosphate + Ophthalmate (R10994, EC 6.3.2.3). Catalysed by glutathione synthase: gshB.
* Acyl-[acyl-carrier protein] <=> Acyl phosphate. Acyl-[acyl-carrier protein] + Orthophosphate <=> Acyl phosphate + Acyl-carrier protein (R12240, EC 2.3.1.274). Catalysed by phosphate acyltransferase: plsX (FIU28_12215).
* Acyl-[acyl-carrier protein] + Malonyl-[acyl-carrier protein] <=> 3-Oxoacyl-[acyl-carrier protein] + CO2 + Acyl-carrier protein (R02768, EC 2.3.1.41). Catalysed by 3-oxoacyl-[acyl-carrier-protein] synthase I: fabB.

Other genes on the map:
* ccoN (FIU28_02770): cytochrome c oxidase cbb3-type subunit I [K00404; EC 7.1.1.9]
* ccoO (FIU28_02775): cytochrome c oxidase cbb3-type subunit II [K00405]
* ccoP (FIU28_02785): cytochrome c oxidase cbb3-type subunit III [K00406]
* petA (FIU28_23190): ubiquinol-cytochrome c reductase iron-sulfur subunit [K00411; EC 7.1.1.8]
* atpD (FIU28_01805): F-type H+/Na+-transporting ATPase subunit beta [K02112; EC 7.1.2.2, 7.2.2.1]
* FIU28_01810: F0F1 ATP synthase subunit gamma [K02115]
* FIU28_02910: cytochrome c oxidase assembly protein [K02258]
* coxB (FIU28_02890): cytochrome c oxidase subunit II [K02275; EC 7.1.1.9]
* FIU28_02915: cytochrome c oxidase subunit 3 [K02276; EC 7.1.1.9]
* cyoD (FIU28_05480): cytochrome o ubiquinol oxidase subunit IV [K02300]
* waaF (FIU28_18215): lipopolysaccharide heptosyltransferase II [K02843; EC 2.4.99.24]
* FIU28_09330: penicillin-binding protein 2 [K03587; EC 3.4.16.4]
* mtgA (FIU28_24560): peptidoglycan glycosyltransferase [K03814; EC 2.4.99.28]
* FIU28_24705: penicillin-binding protein [K05366; EC 2.4.99.28, 3.4.16.4]
* pbpC (FIU28_14790): penicillin-binding protein 1C [K05367; EC 2.4.99.28]
* FIU28_21160: cytochrome c family protein [K08738]

Modules complete in this genome:
* Valine/isoleucine biosynthesis, pyruvate => valine / 2-oxobutanoate => isoleucine (M00019)
* Cysteine biosynthesis, serine => cysteine (M00021)
* Shikimate pathway, phosphoenolpyruvate + erythrose-4P => chorismate (M00022)
* Histidine biosynthesis, PRPP => histidine (M00026)
* Ornithine biosynthesis, glutamate => ornithine (M00028)
* De novo purine biosynthesis, PRPP + glutamine => IMP (M00048)
* Adenine ribonucleotide biosynthesis, IMP => ADP,ATP (M00049)
* Cytochrome c oxidase, cbb3-type (M00156)
* Polyamine biosynthesis, arginine => ornithine => putrescine (M00134)
* beta-Oxidation, acyl-CoA synthesis (M00086)
* NADH:quinone oxidoreductase, prokaryotes (M00144)
* Succinate dehydrogenase, prokaryotes (M00149)
* Citrate cycle, first carbon oxidation, oxaloacetate => 2-oxoglutarate (M00010)
* Citrate cycle, second carbon oxidation, 2-oxoglutarate => oxaloacetate (M00011)
* Glyoxylate cycle (M00012)
* Glycolysis, core module involving three-carbon compounds (M00002)
* Gluconeogenesis, oxaloacetate => fructose-6P (M00003)
* Glycolysis (Embden-Meyerhof pathway), glucose => pyruvate (M00001)
* Pentose phosphate pathway, non-oxidative phase, fructose-6P => ribose-5P (M00007)
* Lysine biosynthesis, succinyl-DAP pathway, aspartate => lysine (M00016)
* Coenzyme A biosynthesis, pantothenate => CoA (M00120)
* Cobalamin biosynthesis, cobyrinate a,c-diamide => cobalamin (M00122)
* Assimilatory sulfate reduction, sulfate => H2S (M00176)
* Cytochrome bc1 complex respiratory unit (M00151)
* Cytochrome c oxidase, prokaryotes (M00155)
* UDP-Glc biosynthesis, Glc => UDP-Glc (M00549)
* Sulfur oxidation, SOX system, thiosulfate => sulfate (M00595)
* Isoleucine biosynthesis, threonine => 2-oxobutanoate => isoleucine (M00570)
* F-type ATPase, prokaryotes and chloroplasts (M00157)
* Leucine biosynthesis, 2-oxoisovalerate => 2-oxoisocaproate (M00432)
* Fatty acid biosynthesis, elongation (M00083)
* Phosphatidylcholine (PC) biosynthesis, PE => PC (M00091)
* Phosphatidylethanolamine (PE) biosynthesis, PA => PS => PE (M00093)
* dTDP-L-Rha biosynthesis, Glc-1P => dTDP-L-Rha (M00793)
* Lipoic acid biosynthesis, plants and bacteria, octanoyl-ACP => dihydrolipoyl-E2/H (M00881)
* UDP-GlcNAc biosynthesis, prokaryotes, Fru-6P => UDP-GlcNAc (M00909)
* UDP-MurNAc biosynthesis, Fru-6P => UDP-MurNAc (M00995)
* PreQ1 biosynthesis, GTP => 7-Aminomethyl-7-deazaguanine (M00988)
* Spirilloxanthin biosynthesis, bacteria, lycopene => spirilloxanthin (M01039)
* UDP-GlcA/GalA biosynthesis, UDP-Glc => UDP-GlcA => UDP-GalA (M00999)
* GDP-Man biosynthesis, Fru-6P => GDP-Man (M01000)
* GDP-D-Rha biosynthesis, GDP-Man => GDP-D-Rha (M01018)
